AGORA2 Streptococcus agalactiae GB00588: Reactions with no subsystem
Organism: Streptococcus agalactiae GB00588
13 reactions and 18 genes.

reaction | equation | compartment | EC | gene rule | PMID
ATP synthase (four protons for one ATP) | ADP [cytosol] + 4 H+ [extracellular space] + phosphate [cytosol] => ATP [cytosol] + H2O [cytosol] + 3 H+ [cytosol] | several | 3.6.3.14 | SAG0331_RS111090 and unknown genes and (SAG0331_RS111085 or WP_000068054.1) and SAG0331_RS111105 and unknown gene and SAG0331_RS111100 and SAG0331_RS111095 | -
cytochrome oxidase bd (ubiquinol-8: 2 protons) | 2 H+ [cytosol] + 0.5 O2 [cytosol] + Ubiquinol-8 [cytosol] => H2O [cytosol] + 2 H+ [extracellular space] + Ubiquinone-8 [cytosol] | several | 1.10.3.14 | 1154922.3.1232_17.peg or 1154922.3.1233.peg | -
flavin reductase (NAD) | H+ + NADH + Riboflavin => NAD+ + Reduced riboflavin | cytosol | 1.5.1.36, 1.5.1.41 | SAG0331_RS119725 | -
ferredoxin oxidoreductase | Reduced ferredoxin + NADP+ <=> Oxidized ferredoxin + H+ + NADPH | cytosol | 1.18.1.2 | WP_001044159.1 | -
hydrogenase (ubiquinone-8: 2 protons) | Hydrogen [cytosol] + 2 H+ [cytosol] + Ubiquinone-8 [cytosol] => 2 H+ [extracellular space] + Ubiquinol-8 [cytosol] | several | 1.12.99.6 | unknown genes and (SAG0331_RS114455 or WP_000151499.1) and unknown genes | -
NADH dehydrogenase (ubiquinone-8 ) | H+ + NADH + Ubiquinone-8 => NAD+ + Ubiquinol-8 | cytosol | 1.6.5.3 | QOR44_RS08480 or SAG0331_RS111615 or QOR44_RS02615 or SAG0331_RS114460 | -
NADH dehydrogenase (ubiquinone-8 & 3.5 protons) | 4.5 H+ [cytosol] + NADH [cytosol] + Ubiquinone-8 [cytosol] => 3.5 H+ [extracellular space] + NAD+ [cytosol] + Ubiquinol-8 [cytosol] | several | 1.6.5.3 | nox or WP_000137253.1 | -
NADH dehydrogenase (demethylmenaquinone-8 & 2.8 protons) | 2-Demethylmenaquinone 8 [cytosol] + 3.8 H+ [cytosol] + NADH [cytosol] => 2-Demethylmenaquinol 8 [cytosol] + 2.8 H+ [extracellular space] + NAD+ [cytosol] | several | 1.6.5.3 | nox or WP_000137253.1 | -
NADH dehydrogenase (demethylmenaquinone-8 & 0 protons) | 2-Demethylmenaquinone 8 + H+ + NADH => 2-Demethylmenaquinol 8 + NAD+ | cytosol | 1.6.5.3 | SAG0331_RS111615 or QOR44_RS08480 or SAG0331_RS114460 or QOR44_RS02615 | -
cytochrome oxidase bd (menaquinol-8: 2 protons) | 2 H+ [cytosol] + Menaquinol 8 [cytosol] + 0.5 O2 [cytosol] => H2O [cytosol] + 2 H+ [extracellular space] + Menaquinone 8 [cytosol] | several | 1.10.3.12 | 1154922.3.1232_17.peg or 1154922.3.1233.peg | -
NADH dehydrogenase (menaquinone-8 & 0 protons) | H+ + Menaquinone 8 + NADH => Menaquinol 8 + NAD+ | cytosol | 1.6.5.3 | SAG0331_RS111615 or QOR44_RS08480 or QOR44_RS02615 or SAG0331_RS114460 | -
NADH dehydrogenase (menaquinone-8 & 2 protons) | 3 H+ [cytosol] + Menaquinone 8 [cytosol] + NADH [cytosol] => 2 H+ [extracellular space] + Menaquinol 8 [cytosol] + NAD+ [cytosol] | several | 1.6.5.3 | WP_000137253.1 or nox | -
bio1 | 0.0079397 10-Formyltetrahydrofolate + 0.0079397 2-Demethylmenaquinone 8 + 0.0079397 5-Methyltetrahydrofolate + 0.0079397 acyl carrier protein + 0.0018061 Peptidoglycan polymer (n subunits) + 0.0079397 Adenosylcobalamin + 0.0018061 Anteisoheptadecanoyllipoteichoic acid (n=24), linked, unsubstituted + 0.0018061 Anteisoheptadecanoyllipoteichoic acid (n=24), linked, N-acetyl-D-glucosamine + 0.0018061 Anteisoheptadecanoyllipoteichoic acid (n=24), linked, D-alanine substituted + 0.0018061 Anteisoheptadecanoyllipoteichoic acid (n=24), linked, glucose substituted + 0.26756 L-alanine + 0.0079397 S-Adenosyl-L-methionine + 0.1934 L-arginine + 0.14833 L-asparagine + 0.14833 L-aspartate + 41.2914 ATP + 0.0079397 calcium(2+) + 0.0079397 Chloride + 0.0085871 cardiolipin (tetraoctadecanoyl, n-C18:0) + 0.0085871 cardiolipin (14-methyl-hexadecanoyl, anteiso-C17) + 0.0085871 cardiolipin (15-methyl-hexadecanoyl, iso-C17) + 0.0079397 CoA + 0.0079397 Co2+ + 0.026124 CTP + 0.0079397 Cu2+ + 0.056954 L-cysteine + 0.017417 dATP + 0.0094609 dCTP + 0.0094609 dGTP + DNA replication + 0.017417 dTTP + 0.0079397 FAD + 0.0079397 Fe2+ + 0.0079397 Fe3+ + 0.261 L-glutamine + 0.261 L-glutamate + 0.40933 Glycine + 0.0018061 glycerol teichoic acid (n=45), linked, unsubstituted + 0.0018061 glycerol teichoic acid (n=45), linked, D-ala substituted + 0.0018061 glycerol teichoic acid (n=45), linked, glucose substituted + 0.0079397 Reduced glutathione + 0.042403 GTP + 41.257 H+ + 0.081948 L-histidine + 0.0018061 Isoheptadecanoyllipoteichoic acid (n=24), linked, unsubstituted + 0.0018061 Isoheptadecanoyllipoteichoic acid (n=24), linked, N-acetyl-D-glucosamine + 0.0018061 Isoheptadecanoyllipoteichoic acid (n=24), linked, D-alanine substituted + 0.0018061 Isoheptadecanoyllipoteichoic acid (n=24), linked, glucose substituted + 0.27043 L-isoleucine + 0.0079397 potassium + 0.34746 L-leucine + 0.3237 L-lysine + 0.1135 L-methionine + 0.0079397 magnesium + 0.0079397 Mn2+ + 0.0079397 Menaquinone 8 + 0.0079397 NAD+ + 0.0079397 NADP+ + 0.0085871 phosphatidylethanolamine (dioctadecanoyl, n-C18:0) + 0.0085871 Phosphatidylethanolamine (14-methyl-hexadecanoyl, anteiso-C17) + 0.0085871 Phosphatidylethanolamine (15-methyl-hexadecanoyl, iso-C17) + 0.0085871 Phosphatidylglycerol (dioctadecanoyl, n-C18:0) + 0.0085871 Phosphatidylglycerol (14-methyl-hexadecanoyl, anteiso-C17) + 0.0085871 Phosphatidylglycerol (15-methyl-hexadecanoyl, iso-C17) + 0.17619 L-phenylalanine + 0.0079397 Protoheme + 0.16103 L-proline + Protein biosynthesis + 0.0079397 Putrescine + 0.0079397 Pyridoxal 5-phosphate + 0.0079397 Ubiquinone-8 + 0.0079397 Riboflavin + RNA transcription + 0.21675 L-serine + 0.0079397 Siroheme + 0.0079397 sulfate + 0.0079397 Spermidine + 0.0018061 Stearoyllipoteichoic acid (n=24), linked, unsubstituted + 0.0018061 Stearoyllipoteichoic acid (n=24), linked, N-acetyl-D-glucosamine + 0.0018061 Stearoyllipoteichoic acid (n=24), linked, D-alanine substituted + 0.0018061 Stearoyllipoteichoic acid (n=24), linked, glucose substituted + 0.0018061 minor teichoic acid (acetylgalactosamine glucose phosphate, n=30) + 0.0079397 5,6,7,8-Tetrahydrofolate + 0.0079397 Thiamine diphosphate + 0.18684 L-threonine + 0.054496 L-tryptophan + 0.11104 L-tyrosine + 0.0018061 Undecaprenyl diphosphate + 0.028225 UTP + 0.30772 L-valine + 0.0079397 Zinc => 0.0072242 Peptidoglycan polymer (n-1 subunits) + 41.257 ADP + 0.0079397 apoprotein + Produced biomass + 0.0079397 Cobinamide + 0.0079397 5,6-Dimethylbenzimidazole + 45.354 H2O + 41.2491 phosphate + 0.1849 Diphosphate | cytosol | - | - | -